# Microbial metabolism in diverse environments - Trichoderma reesei QM6a (part 2 of 2)
KEGG pathway tre01120
Organism: Trichoderma reesei QM6a (Eukaryotes > Fungi > Ascomycetes > Sordariomycetes)
Genes are placed on KEGG's reference pathway by orthology. The organism may not use every step.

Further reactions
- L-Glutamate <=> L-Glutamyl-tRNA(Glu). tRNA(Glu) + L-Glutamate + ATP <=> L-Glutamyl-tRNA(Glu) + Diphosphate + AMP (R05578, EC 6.1.1.17). Catalysed by glutamyl-tRNA synthetase: TRIREDRAFT_121420, TRIREDRAFT_124332.
- (S)-4-Amino-5-oxopentanoate <=> 5-Aminolevulinate. 5-Aminolevulinate <=> (S)-4-Amino-5-oxopentanoate (R02272, EC 5.4.3.8). Catalysed by glutamate-1-semialdehyde 2,1-aminomutase: TRIREDRAFT_49112.
- 5-Aminolevulinate <=> Porphobilinogen. 2 5-Aminolevulinate <=> Porphobilinogen + 2 H2O (R00036, EC 4.2.1.24). Catalysed by porphobilinogen synthase: TRIREDRAFT_119954.
- Porphobilinogen <=> Hydroxymethylbilane. 4 Porphobilinogen + H2O <=> Hydroxymethylbilane + 4 Ammonia (R00084, EC 2.5.1.61). Catalysed by hydroxymethylbilane synthase: TRIREDRAFT_110890, TRIREDRAFT_3596.
- Hydroxymethylbilane <=> Uroporphyrinogen III. Hydroxymethylbilane <=> Uroporphyrinogen III + H2O (R03165, EC 4.2.1.75). Catalysed by uroporphyrinogen-III synthase: TRIREDRAFT_61153.
- Uroporphyrinogen III <=> Precorrin 2. 2 S-Adenosyl-L-methionine + Uroporphyrinogen III <=> 2 S-Adenosyl-L-homocysteine + Precorrin 2 (R03194, EC 2.1.1.107). Catalysed by uroporphyrin-III C-methyltransferase: TRIREDRAFT_4860.
- Precorrin 2 <=> Sirohydrochlorin. Precorrin 2 + NAD+ <=> Sirohydrochlorin + NADH + H+ (R03947, EC 1.3.1.76). Catalysed by precorrin-2 dehydrogenase / sirohydrochlorin ferrochelatase: TRIREDRAFT_54181.
- Isocitrate <=> Glyoxylate. Isocitrate <=> Succinate + Glyoxylate (R00479, EC 4.1.3.1). Catalysed by isocitrate/methylisocitrate lyase: acu3 (TRIREDRAFT_21758), TRIREDRAFT_66541.
- Isocitrate <=> 2-Oxoglutarate. Isocitrate + NAD+ <=> 2-Oxoglutarate + CO2 + NADH + H+ (R00709, EC 1.1.1.41). Catalysed by isocitrate dehydrogenase (NAD+): TRIREDRAFT_120378, idh2 (TRIREDRAFT_74983).
- 3-Phospho-D-glycerate <=> 3-Phosphonooxypyruvate. 3-Phospho-D-glycerate + NAD+ <=> 3-Phosphonooxypyruvate + NADH + H+ (R01513, EC 1.1.1.95). Catalysed by D-3-phosphoglycerate dehydrogenase / 2-oxoglutarate reductase: TRIREDRAFT_123174, TRIREDRAFT_80003.
- D-Fructose 6-phosphate <=> D-Erythrose 4-phosphate. D-Fructose 6-phosphate + Orthophosphate <=> Acetyl phosphate + D-Erythrose 4-phosphate + H2O (R00761, EC 4.1.2.22). Catalysed by xylulose-5-phosphate/fructose-6-phosphate phosphoketolase: TRIREDRAFT_61553, TRIREDRAFT_77481.
- D-Ribose 5-phosphate <=> 5-Phospho-alpha-D-ribose 1-diphosphate. ATP + D-Ribose 5-phosphate <=> AMP + 5-Phospho-alpha-D-ribose 1-diphosphate (R01049, EC 2.7.6.1). Catalysed by ribose-phosphate pyrophosphokinase: TRIREDRAFT_22826, TRIREDRAFT_67215, TRIREDRAFT_75079.
- L-Pipecolate <=> (S)-2,3,4,5-Tetrahydropyridine-2-carboxylate. L-Pipecolate + Oxygen <=> (S)-2,3,4,5-Tetrahydropyridine-2-carboxylate + Hydrogen peroxide (R02204, EC 1.5.3.7). Catalysed by sarcosine oxidase / L-pipecolate oxidase: TRIREDRAFT_111357, TRIREDRAFT_79694.
- Hydrogen sulfide + O-Acetyl-L-serine <=> Acetate + L-Cysteine. O-Acetyl-L-serine + Hydrogen sulfide <=> L-Cysteine + Acetate (R00897, EC 2.5.1.47). Catalysed by cysteine synthase: TRIREDRAFT_122565, TRIREDRAFT_76018; O-acetylhomoserine/O-acetylserine sulfhydrylase: TRIREDRAFT_122301.
- L-Serine <=> 5,10-Methylenetetrahydromethanopterin. L-Serine + 5,6,7,8-Tetrahydromethanopterin <=> 5,10-Methylenetetrahydromethanopterin + Glycine + H2O (R09099, EC 2.1.2.1). Catalysed by glycine hydroxymethyltransferase: TRIREDRAFT_121686, TRIREDRAFT_65295.
- 2-Phospho-D-glycerate <=> 3-Phospho-D-glycerate (R01518, EC 5.4.2.11, 5.4.2.12). Catalysed by 2,3-bisphosphoglycerate-independent phosphoglycerate mutase: TRIREDRAFT_77656; 2,3-bisphosphoglycerate-dependent phosphoglycerate mutase: TRIREDRAFT_82326.
- alpha-D-Glucose 6-phosphate <=> beta-D-Fructose 6-phosphate (R02740, EC 5.3.1.9). Catalysed by glucose-6-phosphate isomerase: TRIREDRAFT_5776.
- Phenylacetic acid <=> 2-Hydroxyphenylacetate. Phenylacetic acid + [Reduced NADPH---hemoprotein reductase] + Oxygen <=> 2-Hydroxyphenylacetate + [Oxidized NADPH---hemoprotein reductase] + H2O (R05487, EC 1.14.14.54). Catalysed by phenylacetate 2-hydroxylase: TRIREDRAFT_4726.
- Homogentisate <=> 4-Maleylacetoacetate. Homogentisate + Oxygen <=> 4-Maleylacetoacetate (R02519, EC 1.13.11.5). Catalysed by homogentisate 1,2-dioxygenase: TRIREDRAFT_77739.
- 4-Maleylacetoacetate <=> 4-Fumarylacetoacetate (R03181, EC 5.2.1.2). Catalysed by maleylacetoacetate isomerase: TRIREDRAFT_79737.
- 3-Fumarylpyruvate <=> Fumarate + Pyruvate. 3-Fumarylpyruvate + H2O <=> Fumarate + Pyruvate (R01085, EC 3.7.1.5). Catalysed by acylpyruvate hydrolase: TRIREDRAFT_6096.
- Benzoate <=> 4-Hydroxybenzoate. Benzoate + [Reduced NADPH---hemoprotein reductase] + Oxygen <=> 4-Hydroxybenzoate + [Oxidized NADPH---hemoprotein reductase] + H2O (R01295, EC 1.14.14.92). Catalysed by benzoate 4-monooxygenase: TRIREDRAFT_65107.
- 4-Hydroxybenzoate <=> Phenol. 4-Hydroxybenzoate <=> Phenol + CO2 (R01238, EC 4.1.1.61). Catalysed by flavin prenyltransferase: TRIREDRAFT_72549.
- Phenol <=> Catechol. Phenol + Oxygen + NADPH + H+ <=> Catechol + NADP+ + H2O (R00815, EC 1.14.13.7). Catalysed by phenol 2-monooxygenase (NADPH): TRIREDRAFT_69751.
- Formate <=> CO2. Formate + NAD+ <=> H+ + CO2 + NADH (R00519, EC 1.17.1.9). Catalysed by formate dehydrogenase: fdh1 (TRIREDRAFT_121298).
- 2,3-Dihydroxybenzoate <=> Catechol. 2,3-Dihydroxybenzoate <=> Catechol + CO2 (R00821, EC 4.1.1.46). Catalysed by 2,3-dihydroxybenzoate decarboxylase: TRIREDRAFT_5889, TRIREDRAFT_62576.
- S-(Hydroxymethyl)glutathione <=> S-Formylglutathione. S-(Hydroxymethyl)glutathione + NAD+ <=> S-Formylglutathione + NADH + H+ (R06983, EC 1.1.1.284). Catalysed by S-(hydroxymethyl)glutathione dehydrogenase / alcohol dehydrogenase: fld1 (TRIREDRAFT_22633).
- S-Formylglutathione <=> Formate. S-Formylglutathione + H2O <=> Formate + Glutathione (R00527, EC 3.1.2.12). Catalysed by S-formylglutathione hydrolase: TRIREDRAFT_107268.
- 5-Methyltetrahydrofolate <=> 5,10-Methylenetetrahydrofolate. 5-Methyltetrahydrofolate + NADP+ <=> 5,10-Methylenetetrahydrofolate + NADPH + H+ (R01224, EC 1.5.1.53). Catalysed by methylenetetrahydrofolate reductase (NADPH): TRIREDRAFT_55055, TRIREDRAFT_81824.
- 3-Cresol <=> 2,3-Dihydroxytoluene. 3-Cresol + Oxygen + NADPH + H+ <=> 2,3-Dihydroxytoluene + NADP+ + H2O (R03566, EC 1.14.13.7). Catalysed by phenol 2-monooxygenase (NADPH): TRIREDRAFT_69751.
- D-Gluconic acid <=> 6-Phospho-D-gluconate. ATP + D-Gluconic acid <=> ADP + 6-Phospho-D-gluconate (R01737, EC 2.7.1.12). Catalysed by gluconokinase: TRIREDRAFT_56934, TRIREDRAFT_62091.
- 2-Dehydro-3-deoxy-D-gluconate <=> (4S)-4,6-Dihydroxy-2,5-dioxohexanoate. 2-Dehydro-3-deoxy-D-gluconate + NAD+ <=> (4S)-4,6-Dihydroxy-2,5-dioxohexanoate + NADH + H+ (R01542, EC 1.1.1.127). Catalysed by 2-dehydro-3-deoxy-D-gluconate 5-dehydrogenase: TRIREDRAFT_46936.
- Xanthine <=> Urate. Xanthine + NAD+ + H2O <=> Urate + NADH + H+ (R02103, EC 1.17.1.4). Catalysed by xanthine dehydrogenase/oxidase: TRIREDRAFT_78797.
- Urate <=> 5-Hydroxyisourate. Urate + Oxygen + H2O <=> 5-Hydroxyisourate + Hydrogen peroxide (R02106, EC 1.7.3.3). Catalysed by urate oxidase: TRIREDRAFT_76381.
- 5-Hydroxyisourate <=> 5-Hydroxy-2-oxo-4-ureido-2,5-dihydro-1H-imidazole-5-carboxylate. 5-Hydroxyisourate + H2O <=> 5-Hydroxy-2-oxo-4-ureido-2,5-dihydro-1H-imidazole-5-carboxylate (R06601, EC 3.5.2.17). Catalysed by 5-hydroxyisourate hydrolase: TRIREDRAFT_104842.
- (S)-Allantoin <=> Allantoate. (S)-Allantoin + H2O <=> Allantoate (R02425, EC 3.5.2.5). Catalysed by allantoinase: TRIREDRAFT_123795.
- Urea <=> Cyanamide. Urea <=> Cyanamide + H2O (R00778, EC 4.2.1.69). Catalysed by cyanamide hydratase: TRIREDRAFT_119839.
- Urea <=> HCO3- + Ammonia. Urea + 2 H2O <=> HCO3- + 2 Ammonia (R13420, EC 3.5.1.5). Catalysed by urease: TRIREDRAFT_22705.
- Ammonia <=> L-Glutamine. ATP + L-Glutamate + Ammonia <=> ADP + Orthophosphate + L-Glutamine (R00253, EC 6.3.1.2). Catalysed by glutamine synthetase: TRIREDRAFT_122811, TRIREDRAFT_80627.
- 1,3,7-Trimethyluric acid <=> 3,6,8-Trimethylallantoin. 1,3,7-Trimethyluric acid + Oxygen + 2 H2O <=> 3,6,8-Trimethylallantoin + CO2 + Hydrogen peroxide (R07981, EC 1.7.3.3). Catalysed by urate oxidase: TRIREDRAFT_76381.
- Acrylic acid <=> Acrylamide. Acrylic acid + Ammonia <=> Acrylamide + H2O (R05551, EC 3.5.1.4). Catalysed by amidase: TRIREDRAFT_109378, TRIREDRAFT_121154, TRIREDRAFT_27697, TRIREDRAFT_5888, TRIREDRAFT_69863, TRIREDRAFT_70375, TRIREDRAFT_70859, TRIREDRAFT_78072, TRIREDRAFT_80645.
- Sulfate <=> Adenylyl sulfate. ADP + Sulfate <=> Orthophosphate + Adenylyl sulfate (R00530, EC 2.7.7.5). Catalysed by sulfate adenylyltransferase (ADP) / ATP adenylyltransferase: TRIREDRAFT_107206.
- 3'-Phosphoadenylyl sulfate <=> Adenylyl sulfate. 3'-Phosphoadenylyl sulfate + H2O <=> Adenylyl sulfate + Orthophosphate (R00508, EC 3.1.3.7). Catalysed by 3'(2'), 5'-bisphosphate nucleotidase: TRIREDRAFT_23413, TRIREDRAFT_30144, TRIREDRAFT_79933.
- Sulfite <=> Sulfate. Sulfite + Oxygen + H2O <=> Sulfate + Hydrogen peroxide (R00533, EC 1.8.3.1). Catalysed by sulfite oxidase: TRIREDRAFT_106695, TRIREDRAFT_62367, TRIREDRAFT_76601.
- O-Succinyl-L-homoserine + Hydrogen sulfide <=> L-Homocysteine + Succinate (R01288, EC 2.5.1.48). Catalysed by cystathionine gamma-synthase: TRIREDRAFT_3641, TRIREDRAFT_68036.
- Hydrogen sulfide <=> S-Sulfanylglutathione. Hydrogen sulfide + Glutathione + Quinone <=> S-Sulfanylglutathione + Hydroquinone (R11929, EC 1.8.5.8). Catalysed by eukaryotic sulfide quinone oxidoreductase: TRIREDRAFT_76215.
- Methanol <=> Formaldehyde. Methanol + Oxygen <=> Formaldehyde + Hydrogen peroxide (R00608, EC 1.1.3.13). Catalysed by alcohol oxidase: TRIREDRAFT_123978, TRIREDRAFT_80659.
- Thiosulfate <=> Sulfite. Thiosulfate + Cyanide ion <=> Sulfite + Thiocyanate (R01931, EC 2.8.1.1). Catalysed by thiosulfate/3-mercaptopyruvate sulfurtransferase: TRIREDRAFT_78306.
- D-Glucose 1-phosphate <=> UDP-glucose. UTP + D-Glucose 1-phosphate <=> Diphosphate + UDP-glucose (R00289, EC 2.7.7.9). Catalysed by UTP--glucose-1-phosphate uridylyltransferase: ugp1 (TRIREDRAFT_43664).
- UDP-glucose <=> UDP-glucuronate. UDP-glucose + H2O + 2 NAD+ <=> UDP-glucuronate + 2 NADH + 2 H+ (R00286, EC 1.1.1.22). Catalysed by UDPglucose 6-dehydrogenase: TRIREDRAFT_123705.
- O-Phospho-L-serine <=> L-Serine. O-Phospho-L-serine + H2O <=> L-Serine + Orthophosphate (R00582, EC 3.1.3.3). Catalysed by phosphoserine phosphatase: TRIREDRAFT_65452.
- (R)-Lactate <=> Pyruvate. (R)-Lactate + NAD+ <=> Pyruvate + NADH + H+ (R00704, EC 1.1.1.28). Catalysed by D-lactate dehydrogenase: TRIREDRAFT_56470.
- Ethanol <=> Acetaldehyde. Ethanol + NADP+ <=> Acetaldehyde + NADPH + H+ (R00746, EC 1.1.1.2). Catalysed by alcohol dehydrogenase (NADP+): TRIREDRAFT_106493, TRIREDRAFT_58412, TRIREDRAFT_77770, TRIREDRAFT_77806.
- Ethanol <=> Acetaldehyde. Ethanol + NAD+ <=> Acetaldehyde + NADH + H+ (R00754, EC 1.1.1.1). Catalysed by S-(hydroxymethyl)glutathione dehydrogenase / alcohol dehydrogenase: fld1; alcohol dehydrogenase, propanol-preferring: TRIREDRAFT_107852, TRIREDRAFT_66827, TRIREDRAFT_68590, TRIREDRAFT_80920.
- D-Fructose <=> D-Fructose 1-phosphate. ATP + D-Fructose <=> ADP + D-Fructose 1-phosphate (R00866, EC 2.7.1.3). Catalysed by ketohexokinase: TRIREDRAFT_53989.
- D-Fructose 1-phosphate <=> Glycerone phosphate. D-Fructose 1-phosphate <=> Glycerone phosphate + D-Glyceraldehyde (R02568, EC 4.1.2.13). Catalysed by fructose-bisphosphate aldolase, class II: TRIREDRAFT_122736, TRIREDRAFT_23200.
- alpha-D-Glucose <=> beta-D-Glucose (R01602, EC 5.1.3.3). Catalysed by aldose 1-epimerase: TRIREDRAFT_120784, TRIREDRAFT_121661.
- D-Glucono-1,5-lactone <=> D-Gluconic acid. D-Glucono-1,5-lactone + H2O <=> D-Gluconic acid (R01519, EC 3.1.1.17). Catalysed by gluconolactonase: TRIREDRAFT_62581.
- beta-D-Glucose <=> beta-D-Glucose 6-phosphate. ATP + beta-D-Glucose <=> ADP + beta-D-Glucose 6-phosphate (R01600, EC 2.7.1.1). Catalysed by hexokinase: hxk1 (TRIREDRAFT_73665), TRIREDRAFT_79677, TRIREDRAFT_80231.
- alpha-D-Glucose <=> alpha-D-Glucose 6-phosphate. ATP + alpha-D-Glucose <=> ADP + alpha-D-Glucose 6-phosphate (R01786, EC 2.7.1.1). Catalysed by hexokinase: hxk1, TRIREDRAFT_79677, TRIREDRAFT_80231.
- D-Glucose 1-phosphate <=> alpha-D-Glucose 6-phosphate (R00959, EC 5.4.2.2). Catalysed by phosphoglucomutase: TRIREDRAFT_21836.
- Benzoyl phosphate <=> Benzoate. Benzoyl phosphate + H2O <=> Benzoate + Orthophosphate (R01421, EC 3.6.1.7). Catalysed by acylphosphatase: TRIREDRAFT_57535.
- Pyridoxine <=> Pyridoxal. Pyridoxine + NADP+ <=> Pyridoxal + NADPH + H+ (R01708, EC 1.1.1.65). Catalysed by pyridoxine 4-dehydrogenase: TRIREDRAFT_57528, TRIREDRAFT_5812.
- Pyridoxamine <=> Pyridoxal. Pyridoxamine + H2O + Oxygen <=> Pyridoxal + Ammonia + Hydrogen peroxide (R01710, EC 1.4.3.5). Catalysed by pyridoxamine 5'-phosphate oxidase: TRIREDRAFT_120195, TRIREDRAFT_78576.
- Pyridoxine <=> Pyridoxal. Pyridoxine + Oxygen <=> Pyridoxal + Hydrogen peroxide (R01711, EC 1.4.3.5). Catalysed by pyridoxamine 5'-phosphate oxidase: TRIREDRAFT_120195, TRIREDRAFT_78576.
- L-Homoserine <=> O-Phospho-L-homoserine. ATP + L-Homoserine <=> ADP + O-Phospho-L-homoserine (R01771, EC 2.7.1.39). Catalysed by homoserine kinase: TRIREDRAFT_82667.
- O-Phospho-L-homoserine <=> L-Threonine. O-Phospho-L-homoserine + H2O <=> L-Threonine + Orthophosphate (R01466, EC 4.2.3.1). Catalysed by threonine synthase: TRIREDRAFT_67446, TRIREDRAFT_78409.
- L-Threonine <=> Glycine. L-Threonine <=> Glycine + Acetaldehyde (R00751, EC 4.1.2.48). Catalysed by threonine aldolase: TRIREDRAFT_123223, TRIREDRAFT_77647.
- L-Homoserine <=> L-Aspartate 4-semialdehyde. L-Homoserine + NAD+ <=> L-Aspartate 4-semialdehyde + NADH + H+ (R01773, EC 1.1.1.3). Catalysed by homoserine dehydrogenase: TRIREDRAFT_122868.
- L-Homoserine <=> L-Aspartate 4-semialdehyde. L-Homoserine + NADP+ <=> L-Aspartate 4-semialdehyde + NADPH + H+ (R01775, EC 1.1.1.3). Catalysed by homoserine dehydrogenase: TRIREDRAFT_122868.
- L-Homoserine <=> O-Succinyl-L-homoserine. Succinyl-CoA + L-Homoserine <=> CoA + O-Succinyl-L-homoserine (R01777, EC 2.3.1.46). Catalysed by homoserine O-acetyltransferase/O-succinyltransferase: TRIREDRAFT_123633.
- Pectate <=> Digalacturonate. Pectate + H2O <=> Digalacturonate + Pectate (R02360, EC 3.2.1.15). Catalysed by polygalacturonase: TRIREDRAFT_103049.
- Digalacturonate <=> D-Galacturonate. Digalacturonate + H2O <=> 2 D-Galacturonate (R07413, EC 3.2.1.67). Catalysed by galacturan 1,4-alpha-galacturonidase: TRIREDRAFT_112140, TRIREDRAFT_122780, TRIREDRAFT_70186.
- L-Rhamnofuranose <=> L-Rhamnono-1,4-lactone. L-Rhamnofuranose + NAD+ <=> L-Rhamnono-1,4-lactone + NADH + H+ (R03942, EC 1.1.1.173). Catalysed by L-rhamnose 1-dehydrogenase: TRIREDRAFT_65588.
- L-Rhamnono-1,4-lactone <=> L-Rhamnonate. L-Rhamnono-1,4-lactone + H2O <=> L-Rhamnonate (R03772, EC 3.1.1.65). Catalysed by L-rhamnono-1,4-lactonase: TRIREDRAFT_44624.
- L-Rhamnonate <=> 2-Dehydro-3-deoxy-L-rhamnonate. L-Rhamnonate <=> 2-Dehydro-3-deoxy-L-rhamnonate + H2O (R03774, EC 4.2.1.90). Catalysed by L-rhamnonate dehydratase: TRIREDRAFT_65547.
- 2-Dehydro-3-deoxy-L-rhamnonate <=> (S)-Lactaldehyde. 2-Dehydro-3-deoxy-L-rhamnonate <=> (S)-Lactaldehyde + Pyruvate (R02261, EC 4.1.2.53). Catalysed by 2-keto-3-deoxy-L-rhamnonate aldolase: TRIREDRAFT_65882.
- epsilon-Caprolactone <=> 6-Hydroxyhexanoic acid. epsilon-Caprolactone + H2O <=> 6-Hydroxyhexanoic acid (R03751, EC 3.1.1.17). Catalysed by gluconolactonase: TRIREDRAFT_62581.
- 6-Hydroxyhexanoic acid <=> Adipate semialdehyde. 6-Hydroxyhexanoic acid + NADP+ <=> Adipate semialdehyde + NADPH + H+ (R05231, EC 1.1.1.2). Catalysed by alcohol dehydrogenase (NADP+): TRIREDRAFT_106493, TRIREDRAFT_58412, TRIREDRAFT_77770, TRIREDRAFT_77806.
- 4-Nitrophenyl phosphate <=> 4-Nitrophenol. 4-Nitrophenyl phosphate + H2O <=> 4-Nitrophenol + Orthophosphate (R03024, EC 3.1.3.41). Catalysed by 4-nitrophenyl phosphatase: TRIREDRAFT_104890.
- 3-Carboxy-2,5-dihydro-5-oxofuran-2-acetate <=> 3-Carboxy-cis,cis-muconate (R03308, EC 5.5.1.5). Catalysed by carboxy-cis,cis-muconate cyclase: TRIREDRAFT_4875.
- D-Allose 6-phosphate <=> D-Allulose 6-phosphate (R09030, EC 5.3.1.6). Catalysed by ribose 5-phosphate isomerase B: TRIREDRAFT_68585.
- 3-Hydroxy-3-(4-methylpent-3-en-1-yl)glutaryl-CoA <=> 7-Methyl-3-oxo-6-octenoyl-CoA. 3-Hydroxy-3-(4-methylpent-3-en-1-yl)glutaryl-CoA <=> 7-Methyl-3-oxo-6-octenoyl-CoA + Acetate (R08090, EC 4.1.3.4). Catalysed by hydroxymethylglutaryl-CoA lyase: TRIREDRAFT_120786.
- O-Phospho-L-serine <=> 3-Phosphonooxypyruvate. O-Phospho-L-serine + 2-Oxoglutarate <=> 3-Phosphonooxypyruvate + L-Glutamate (R04173, EC 2.6.1.52). Catalysed by phosphoserine aminotransferase: TRIREDRAFT_121345.
- Parathion <=> Paraoxon. Parathion + [Reduced NADPH---hemoprotein reductase] + Oxygen <=> Paraoxon + [Oxidized NADPH---hemoprotein reductase] + Sulfur + H2O (R05259, EC 1.14.14.1). Catalysed by cytochrome P450 / NADPH-cytochrome P450 reductase: TRIREDRAFT_22464, TRIREDRAFT_53079.
- Chloroacetaldehyde <=> Chloroacetic acid. Chloroacetaldehyde + NAD+ + H2O <=> Chloroacetic acid + NADH + H+ (R05286, EC 1.2.1.3). Catalysed by aldehyde dehydrogenase (NAD+): TRIREDRAFT_123274, TRIREDRAFT_60418, TRIREDRAFT_61910, TRIREDRAFT_65142, TRIREDRAFT_78683.
- Chloroacetic acid <=> Glycolate. Chloroacetic acid + H2O <=> Glycolate + Hydrochloric acid (R05287, EC 3.8.1.2). Catalysed by 2-haloacid dehalogenase: TRIREDRAFT_51483, TRIREDRAFT_61383.
- trans-3-Chloro-2-propene-1-ol <=> trans-3-Chloroallyl aldehyde. trans-3-Chloro-2-propene-1-ol + NAD+ <=> trans-3-Chloroallyl aldehyde + NADH + H+ (R05233, EC 1.1.1.1). Catalysed by S-(hydroxymethyl)glutathione dehydrogenase / alcohol dehydrogenase: fld1; alcohol dehydrogenase, propanol-preferring: TRIREDRAFT_107852, TRIREDRAFT_66827, TRIREDRAFT_68590, TRIREDRAFT_80920.
- trans-3-Chloroallyl aldehyde <=> trans-3-Chloroacrylic acid. trans-3-Chloroallyl aldehyde + H2O <=> trans-3-Chloroacrylic acid + 2 H+ (R05237, EC 1.2.1.3). Catalysed by aldehyde dehydrogenase (NAD+): TRIREDRAFT_123274, TRIREDRAFT_60418, TRIREDRAFT_61910, TRIREDRAFT_65142, TRIREDRAFT_78683.
- cis-3-Chloro-2-propene-1-ol <=> cis-3-Chloroallyl aldehyde. cis-3-Chloro-2-propene-1-ol + NAD+ <=> cis-3-Chloroallyl aldehyde + NADH + H+ (R05234, EC 1.1.1.1). Catalysed by S-(hydroxymethyl)glutathione dehydrogenase / alcohol dehydrogenase: fld1; alcohol dehydrogenase, propanol-preferring: TRIREDRAFT_107852, TRIREDRAFT_66827, TRIREDRAFT_68590, TRIREDRAFT_80920.
- cis-3-Chloroallyl aldehyde <=> cis-3-Chloroacrylic acid. cis-3-Chloroallyl aldehyde + H2O <=> cis-3-Chloroacrylic acid + 2 H+ (R05238, EC 1.2.1.3). Catalysed by aldehyde dehydrogenase (NAD+): TRIREDRAFT_123274, TRIREDRAFT_60418, TRIREDRAFT_61910, TRIREDRAFT_65142, TRIREDRAFT_78683.
- 2,4-Dichlorophenoxyacetate <=> 2,4-Dichlorophenol. 2,4-Dichlorophenoxyacetate + 2-Oxoglutarate + Oxygen <=> 2,4-Dichlorophenol + Glyoxylate + Succinate + CO2 (R05419, EC 1.14.11.-). Catalysed by 2,4-dichlorophenoxyacetate dioxygenase: TRIREDRAFT_105238.
- 4-Chlorophenoxyacetate <=> 4-Chlorophenol. 4-Chlorophenoxyacetate + 2-Oxoglutarate + Oxygen <=> 4-Chlorophenol + Glyoxylate + Succinate + CO2 (R05493, EC 1.14.11.-). Catalysed by 2,4-dichlorophenoxyacetate dioxygenase: TRIREDRAFT_105238.
- 4-Chlorocatechol <=> 3-Chloro-cis,cis-muconate. 4-Chlorocatechol + Oxygen <=> 3-Chloro-cis,cis-muconate (R04258, EC 1.13.11.1). Catalysed by catechol 1,2-dioxygenase: TRIREDRAFT_4876, TRIREDRAFT_62165.
- 1-Hydroxymethylnaphthalene <=> 1-Naphthaldehyde. 1-Hydroxymethylnaphthalene + NAD+ <=> 1-Naphthaldehyde + NADH + H+ (R06917, EC 1.1.1.1). Catalysed by S-(hydroxymethyl)glutathione dehydrogenase / alcohol dehydrogenase: fld1; alcohol dehydrogenase, propanol-preferring: TRIREDRAFT_107852, TRIREDRAFT_66827, TRIREDRAFT_68590, TRIREDRAFT_80920.
- (2-Naphthyl)methanol <=> 2-Naphthaldehyde. (2-Naphthyl)methanol + NAD+ <=> 2-Naphthaldehyde + NADH + H+ (R06927, EC 1.1.1.1). Catalysed by S-(hydroxymethyl)glutathione dehydrogenase / alcohol dehydrogenase: fld1; alcohol dehydrogenase, propanol-preferring: TRIREDRAFT_107852, TRIREDRAFT_66827, TRIREDRAFT_68590, TRIREDRAFT_80920.
- 2-Phenylacetamide <=> Phenylacetic acid. 2-Phenylacetamide + H2O <=> Phenylacetic acid + Ammonia (R02540, EC 3.5.1.4). Catalysed by amidase: TRIREDRAFT_109378, TRIREDRAFT_121154, TRIREDRAFT_27697, TRIREDRAFT_5888, TRIREDRAFT_69863, TRIREDRAFT_70375, TRIREDRAFT_70859, TRIREDRAFT_78072, TRIREDRAFT_80645.
- Phenylacetonitrile <=> Phenylacetic acid. Phenylacetonitrile + 2 H2O <=> Phenylacetic acid + Ammonia (R07855, EC 3.5.5.1). Catalysed by nitrilase: TRIREDRAFT_64996, TRIREDRAFT_65106, TRIREDRAFT_82197.
- Benzonitrile <=> Benzoate. Benzonitrile + 2 H2O <=> Benzoate + Ammonia (R05591, EC 3.5.5.1). Catalysed by nitrilase: TRIREDRAFT_64996, TRIREDRAFT_65106, TRIREDRAFT_82197.
- Benzamide <=> Benzoate. Benzamide + H2O <=> Benzoate + Ammonia (R05590, EC 3.5.1.4). Catalysed by amidase: TRIREDRAFT_109378, TRIREDRAFT_121154, TRIREDRAFT_27697, TRIREDRAFT_5888, TRIREDRAFT_69863, TRIREDRAFT_70375, TRIREDRAFT_70859, TRIREDRAFT_78072, TRIREDRAFT_80645.
- 3-Fluorocatechol <=> 2-Fluoro-cis,cis-muconate. 3-Fluorocatechol + Oxygen <=> 2-Fluoro-cis,cis-muconate (R08114, EC 1.13.11.1). Catalysed by catechol 1,2-dioxygenase: TRIREDRAFT_4876, TRIREDRAFT_62165.
- 4-Fluorocatechol <=> 3-Fluoro-cis,cis-muconate. 4-Fluorocatechol + Oxygen <=> 3-Fluoro-cis,cis-muconate (R08115, EC 1.13.11.1). Catalysed by catechol 1,2-dioxygenase: TRIREDRAFT_4876, TRIREDRAFT_62165.
- Tetrachlorocatechol <=> Tetrachloro-cis,cis-muconate. Tetrachlorocatechol + Oxygen <=> Tetrachloro-cis,cis-muconate (R09134, EC 1.13.11.1). Catalysed by catechol 1,2-dioxygenase: TRIREDRAFT_4876, TRIREDRAFT_62165.
- L-Rhamnose <=> L-Rhamnono-1,4-lactone. L-Rhamnose + NADP+ <=> L-Rhamnono-1,4-lactone + NADPH + H+ (R10788, EC 1.1.1.377, 1.1.1.378). Catalysed by L-rhamnose 1-dehydrogenase: TRIREDRAFT_65588.
- L-Rhamnose <=> L-Rhamnono-1,4-lactone. L-Rhamnose + NAD+ <=> L-Rhamnono-1,4-lactone + NADH + H+ (R10995, EC 1.1.1.378). Catalysed by L-rhamnose 1-dehydrogenase: TRIREDRAFT_65588.

Other genes on the map
- TRIREDRAFT_21120: hypothetical protein [K01796; EC 5.1.99.4]

Modules complete in this genome
- Formaldehyde assimilation, xylulose monophosphate pathway (M00344)
- Pentose phosphate pathway (Pentose phosphate cycle) (M00004)
- Pentose phosphate pathway, oxidative phase, glucose-6P => ribulose-5P (M00006)
- Pentose phosphate pathway, non-oxidative phase, fructose-6P => ribose-5P (M00007)
- Assimilatory sulfate reduction, sulfate => H2S (M00176)
- Galacturonate degradation, fungi, galacturonate => glycerol (M00630)
- Assimilatory nitrate reduction, nitrate => ammonia (M00531)
